ABC transporter in Pseudomonas aeruginosa PAO1 (part 5 of 6)
Subsystem of genome-scale metabolic model for Pseudomonas aeruginosa PAO1 (medeirosfilho1/Integration-paeruginosa), a genome-scale metabolic model of Pseudomonas aeruginosa PAO1. It holds 197 reactions and 229 genes.

112. Gly-Cys-L import via ABC system (periplasm to cytoplasm, irreversible), EC 3.A.1.5.-
   H2O [cytosol] + ATP [cytosol] + Gly-Cys [periplasm] → ADP [cytosol] + Phosphate [cytosol] + Gly-Cys [cytosol]
   Genes: (PA4496 and PA4503 and PA4504 and PA4505 and PA4506) or (PA4500 and PA4503 and PA4504 and PA4505 and PA4506) or (PA4502 and PA4503 and PA4504 and PA4505 and PA4506)
   Note: PROTEIN_ASSOCIATION: (PA4496 or PA4500 or PA4502) and PA4503 and PA4504 and PA4505 and PA4506
PROTEIN_CLASS: 3.A.1.5
SOURCE: Opt208964
DGR: 2.713
DGR_ERROR: 0.717554
KEGG: null
METACYC: null
BIGG: null
IMO1056: null
KEGG_PATHWAY: null
METACYC_PATHWAY: null
MODELSEED_PATHWAY: null
REFERENCES: null

113. Gly-Leu-L import via ABC system (periplasm to cytoplasm, irreversible), EC 3.A.1.5.-
   H2O [cytosol] + ATP [cytosol] + Gly-Leu [periplasm] → ADP [cytosol] + Phosphate [cytosol] + Gly-Leu [cytosol]
   Genes: (PA4496 and PA4503 and PA4504 and PA4505 and PA4506) or (PA4500 and PA4503 and PA4504 and PA4505 and PA4506) or (PA4502 and PA4503 and PA4504 and PA4505 and PA4506)
   Note: PROTEIN_ASSOCIATION: (PA4496 or PA4500 or PA4502) and PA4503 and PA4504 and PA4505 and PA4506
PROTEIN_CLASS: 3.A.1.5
SOURCE: Opt208964
DGR: 2.713
DGR_ERROR: 0.717554
KEGG: null
METACYC: null
BIGG: null
IMO1056: null
KEGG_PATHWAY: null
METACYC_PATHWAY: null
MODELSEED_PATHWAY: null
REFERENCES: null

114. Gly-Phe-L import via ABC system (periplasm to cytoplasm, irreversible), EC 3.A.1.5.-
   H2O [cytosol] + ATP [cytosol] + Gly-Phe [periplasm] → ADP [cytosol] + Phosphate [cytosol] + Gly-Phe [cytosol]
   Genes: (PA4496 and PA4503 and PA4504 and PA4505 and PA4506) or (PA4500 and PA4503 and PA4504 and PA4505 and PA4506) or (PA4502 and PA4503 and PA4504 and PA4505 and PA4506)
   Note: PROTEIN_ASSOCIATION: (PA4496 or PA4500 or PA4502) and PA4503 and PA4504 and PA4505 and PA4506
PROTEIN_CLASS: 3.A.1.5
SOURCE: Opt208964
DGR: 2.713
DGR_ERROR: 0.717554
KEGG: null
METACYC: null
BIGG: null
IMO1056: null
KEGG_PATHWAY: null
METACYC_PATHWAY: null
MODELSEED_PATHWAY: null
REFERENCES: null

115. Gly-Tyr-L import via ABC system (periplasm to cytoplasm, irreversible), EC 3.A.1.5.-
   H2O [cytosol] + ATP [cytosol] + Gly-Tyr [periplasm] → ADP [cytosol] + Phosphate [cytosol] + Gly-Tyr [cytosol]
   Genes: (PA4496 and PA4503 and PA4504 and PA4505 and PA4506) or (PA4500 and PA4503 and PA4504 and PA4505 and PA4506) or (PA4502 and PA4503 and PA4504 and PA4505 and PA4506)
   Note: PROTEIN_ASSOCIATION: (PA4496 or PA4500 or PA4502) and PA4503 and PA4504 and PA4505 and PA4506
PROTEIN_CLASS: 3.A.1.5
SOURCE: Opt208964
DGR: 2.713
DGR_ERROR: 0.717554
KEGG: null
METACYC: null
BIGG: null
IMO1056: null
KEGG_PATHWAY: null
METACYC_PATHWAY: null
MODELSEED_PATHWAY: null
REFERENCES: null

116. 4-Aminobutyrate import via ABC system (periplasm to cytosol, irreversible)
   H2O [cytosol] + ATP [cytosol] + GABA [periplasm] → ADP [cytosol] + Phosphate [cytosol] + H+ [cytosol] + GABA [cytosol]
   Genes: (braG [PA1070] and braF [PA1071] and braE [PA1072] and braD [PA1073] and braC [PA1074]) or (braG [PA1070] and braF [PA1071] and braE [PA1072] and braD [PA1073] and amiC [PA3364]) or (braG [PA1070] and braF [PA1071] and braE [PA1072] and braD [PA1073] and PA4913) or (braG [PA1070] and braF [PA1071] and braE [PA1072] and braC [PA1074] and PA4912) or (braG [PA1070] and braF [PA1071] and braE [PA1072] and amiC [PA3364] and PA4912) or (braG [PA1070] and braF [PA1071] and braE [PA1072] and PA4912 and PA4913) or (braG [PA1070] and braF [PA1071] and braD [PA1073] and braC [PA1074] and PA4911) or (braG [PA1070] and braF [PA1071] and braD [PA1073] and amiC [PA3364] and PA4911) or (braG [PA1070] and braF [PA1071] and braD [PA1073] and PA4911 and PA4913) or (braG [PA1070] and braF [PA1071] and braC [PA1074] and PA4911 and PA4912) or (braG [PA1070] and braF [PA1071] and amiC [PA3364] and PA4911 and PA4912) or (braG [PA1070] and braF [PA1071] and PA4911 and PA4912 and PA4913) or (braG [PA1070] and braE [PA1072] and braD [PA1073] and braC [PA1074] and PA4910) or (braG [PA1070] and braE [PA1072] and braD [PA1073] and amiC [PA3364] and PA4910) or (braG [PA1070] and braE [PA1072] and braD [PA1073] and PA4910 and PA4913) or (braG [PA1070] and braE [PA1072] and braC [PA1074] and PA4910 and PA4912) or (braG [PA1070] and braE [PA1072] and amiC [PA3364] and PA4910 and PA4912) or (braG [PA1070] and braE [PA1072] and PA4910 and PA4912 and PA4913) or (braG [PA1070] and braD [PA1073] and braC [PA1074] and PA4910 and PA4911) or (braG [PA1070] and braD [PA1073] and amiC [PA3364] and PA4910 and PA4911) or (braG [PA1070] and braD [PA1073] and PA4910 and PA4911 and PA4913) or (braG [PA1070] and braC [PA1074] and PA4910 and PA4911 and PA4912) or (braG [PA1070] and amiC [PA3364] and PA4910 and PA4911 and PA4912) or (braG [PA1070] and PA4910 and PA4911 and PA4912 and PA4913) or (braF [PA1071] and braE [PA1072] and braD [PA1073] and braC [PA1074] and PA4909) or (braF [PA1071] and braE [PA1072] and braD [PA1073] and amiC [PA3364] and PA4909) or (braF [PA1071] and braE [PA1072] and braD [PA1073] and PA4909 and PA4913) or (braF [PA1071] and braE [PA1072] and braC [PA1074] and PA4909 and PA4912) or (braF [PA1071] and braE [PA1072] and amiC [PA3364] and PA4909 and PA4912) or (braF [PA1071] and braE [PA1072] and PA4909 and PA4912 and PA4913) or (braF [PA1071] and braD [PA1073] and braC [PA1074] and PA4909 and PA4911) or (braF [PA1071] and braD [PA1073] and amiC [PA3364] and PA4909 and PA4911) or (braF [PA1071] and braD [PA1073] and PA4909 and PA4911 and PA4913) or (braF [PA1071] and braC [PA1074] and PA4909 and PA4911 and PA4912) or (braF [PA1071] and amiC [PA3364] and PA4909 and PA4911 and PA4912) or (braF [PA1071] and PA4909 and PA4911 and PA4912 and PA4913) or (braE [PA1072] and braD [PA1073] and braC [PA1074] and PA4909 and PA4910) or (braE [PA1072] and braD [PA1073] and amiC [PA3364] and PA4909 and PA4910) or (braE [PA1072] and braD [PA1073] and PA4909 and PA4910 and PA4913) or (braE [PA1072] and braC [PA1074] and PA4909 and PA4910 and PA4912) or (braE [PA1072] and amiC [PA3364] and PA4909 and PA4910 and PA4912) or (braE [PA1072] and PA4909 and PA4910 and PA4912 and PA4913) or (braD [PA1073] and braC [PA1074] and PA4909 and PA4910 and PA4911) or (braD [PA1073] and amiC [PA3364] and PA4909 and PA4910 and PA4911) or (braD [PA1073] and PA4909 and PA4910 and PA4911 and PA4913) or (braC [PA1074] and PA4909 and PA4910 and PA4911 and PA4912) or (amiC [PA3364] and PA4909 and PA4910 and PA4911 and PA4912) or (PA4909 and PA4910 and PA4911 and PA4912 and PA4913)
   Note: PROTEIN_ASSOCIATION: (BraC or PA4913 or AmiC) and (BraD or PA4912) and (BraE or PA4911) and (BraF or PA4910) and (BraG or PA4909)
PROTEIN_CLASS: 3.A.1.4
SOURCE: iMO1056
DGR: -6.817
DGR_ERROR: 0.717554
KEGG: null
METACYC: null
BIGG: null
IMO1056: 3ABUTabc
KEGG_PATHWAY: null
METACYC_PATHWAY: null
MODELSEED_PATHWAY: null
REFERENCES: null

117. Aerobactin import via ABC system (periplasm to cytoplasm, irreversible)
   H2O [cytosol] + ATP [cytosol] + Aerobactin [periplasm] → ADP [cytosol] + Phosphate [cytosol] + H+ [cytosol] + Aerobactin [cytosol]
   Note: PROTEIN_ASSOCIATION: null
PROTEIN_CLASS: null
SOURCE: iMO1056
DGR: -6.817
DGR_ERROR: 0.717554
KEGG: null
METACYC: null
BIGG: null
IMO1056: ABTNabc
KEGG_PATHWAY: null
METACYC_PATHWAY: null
MODELSEED_PATHWAY: null
REFERENCES: null

118. N-Formyl-L-methionine import via ABC system (periplasm to cytosol, irreversible)
   H2O [cytosol] + ATP [cytosol] + N-Formyl-L-methionine [periplasm] → ADP [cytosol] + Phosphate [cytosol] + H+ [cytosol] + N-Formyl-L-methionine [cytosol]
   Genes: (PA2349 and PA2350 and PA2351) or (PA2349 and PA2350 and PA5504) or (PA2349 and PA2351 and PA5503) or (PA2349 and PA5503 and PA5504) or (PA2350 and PA2351 and PA3931) or (PA2350 and PA2351 and PA5505) or (PA2350 and PA3931 and PA5504) or (PA2350 and PA5504 and PA5505) or (PA2351 and PA3931 and PA5503) or (PA2351 and PA5503 and PA5505) or (PA3931 and PA5503 and PA5504) or (PA5503 and PA5504 and PA5505)
   Note: PROTEIN_ASSOCIATION: (PA5505 or PA3931 or PA2349) and (PA2351 or PA5504) and (PA5503 or PA2350)
PROTEIN_CLASS: 3.A.1.24
SOURCE: iMO1056
DGR: -6.817
DGR_ERROR: 0.717554
KEGG: null
METACYC: null
BIGG: null
IMO1056: FMETabc
KEGG_PATHWAY: null
METACYC_PATHWAY: null
MODELSEED_PATHWAY: null
REFERENCES: null

119. H+/K+-exchanging ATPase (periplasm to cytoplasm, irreversible)
   H2O [cytosol] + ATP [cytosol] + H+ [cytosol] + K+ [periplasm] → ADP [cytosol] + Phosphate [cytosol] + K+ [cytosol] + 2 H+ [periplasm]
   Note: PROTEIN_ASSOCIATION: null
PROTEIN_CLASS: null
SOURCE: iMO1056
DGR: -6.817
DGR_ERROR: 0.717554
KEGG: null
METACYC: null
BIGG: null
IMO1056: HKatp
KEGG_PATHWAY: null
METACYC_PATHWAY: null
MODELSEED_PATHWAY: null
REFERENCES: null

120. D-Mannose import via ABC system (periplasm to cytoplasm, irreversible)
   H2O [cytosol] + ATP [cytosol] + D-Mannose [periplasm] → ADP [cytosol] + Phosphate [cytosol] + H+ [cytosol] + D-Mannose [cytosol]
   Genes: PA2338 and PA2339 and PA2340 and PA2341 and PA3187
   Note: PROTEIN_ASSOCIATION: PA2338 and PA2339 and PA2340 and PA2341 and PA3187
PROTEIN_CLASS: 3.A.1.1.5
SOURCE: iMO1056
DGR: -6.817
DGR_ERROR: 0.717554
KEGG: null
METACYC: null
BIGG: null
IMO1056: MANabc
KEGG_PATHWAY: null
METACYC_PATHWAY: null
MODELSEED_PATHWAY: null
REFERENCES: null

121. D-Mannitol import via ABC system (periplasm to cytoplasm, irreversible)
   H2O [cytosol] + ATP [cytosol] + D-Mannitol [periplasm] → ADP [cytosol] + Phosphate [cytosol] + H+ [cytosol] + D-Mannitol [cytosol]
   Genes: PA2338 and PA2339 and PA2340 and PA2341 and PA3187
   Note: PROTEIN_ASSOCIATION: PA2338 and PA2339 and PA2340 and PA2341 and PA3187
PROTEIN_CLASS: 3.A.1.1.5
SOURCE: iMO1056
DGR: -6.82
DGR_ERROR: 0.72
KEGG: null
METACYC: TRANS-RXNAVI-26732.ce.brachyexp.MANNITOL_MANNITOL
BIGG: null
IMO1056: MNLabc
KEGG_PATHWAY: null
METACYC_PATHWAY: null
MODELSEED_PATHWAY: null
REFERENCES: null

122. Peptide import via ABC system (periplasm to cytoplasm, irreversible)
   H2O [cytosol] + ATP [cytosol] + Peptide [periplasm] → ADP [cytosol] + Phosphate [cytosol] + H+ [cytosol] + Peptide [cytosol]
   Genes: (PA1807 and PA1808 and PA1809 and PA1810) or (PA1807 and PA1808 and PA1809 and PA1811) or (PA1807 and PA1808 and PA1809 and PA2058) or (PA1807 and PA1808 and PA1810 and PA2059) or (PA1807 and PA1808 and PA1811 and PA2059) or (PA1807 and PA1808 and PA2058 and PA2059) or (PA1807 and PA1809 and PA1810 and PA2060) or (PA1807 and PA1809 and PA1811 and PA2060) or (PA1807 and PA1809 and PA2058 and PA2060) or (PA1807 and PA1810 and PA2059 and PA2060) or (PA1807 and PA1811 and PA2059 and PA2060) or (PA1807 and PA2058 and PA2059 and PA2060) or (PA1808 and PA1809 and PA1810 and PA2061) or (PA1808 and PA1809 and PA1811 and PA2061) or (PA1808 and PA1809 and PA2058 and PA2061) or (PA1808 and PA1810 and PA2059 and PA2061) or (PA1808 and PA1811 and PA2059 and PA2061) or (PA1808 and PA2058 and PA2059 and PA2061) or (PA1809 and PA1810 and PA2060 and PA2061) or (PA1809 and PA1811 and PA2060 and PA2061) or (PA1809 and PA2058 and PA2060 and PA2061) or (PA1810 and PA2059 and PA2060 and PA2061) or (PA1811 and PA2059 and PA2060 and PA2061) or (PA2058 and PA2059 and PA2060 and PA2061)
   Note: PROTEIN_ASSOCIATION: (PA2058 or PA1810 or PA1811) and (PA2059 or PA1809) and (PA1808 or PA2060) and (PA2061 or PA1807)
PROTEIN_CLASS: 3.A.1.5.21|3.A.1.5.24
SOURCE: iMO1056
DGR: -6.817
DGR_ERROR: 0.717554
KEGG: null
METACYC: null
BIGG: null
IMO1056: PEPDabc
KEGG_PATHWAY: null
METACYC_PATHWAY: null
MODELSEED_PATHWAY: null
REFERENCES: null

123. Phosphonate import via ABC system (periplasm to cytoplasm, irreversible), EC 3.6.3.28, 7.3.2.2
   H2O [cytosol] + ATP [cytosol] + Phosphonate [periplasm] → ADP [cytosol] + Phosphate [cytosol] + H+ [cytosol] + Phosphonate [cytosol]
   Genes: (PA3313 and PA3314 and PA3315) or (PA3313 and PA3314 and PA3316) or (PA3313 and PA3314 and phnE [PA3382]) or (PA3313 and PA3315 and phnC [PA3384]) or (PA3313 and PA3316 and phnC [PA3384]) or (PA3313 and phnE [PA3382] and phnC [PA3384]) or (PA3314 and PA3315 and PA3383) or (PA3314 and PA3316 and PA3383) or (PA3314 and phnE [PA3382] and PA3383) or (PA3315 and PA3383 and phnC [PA3384]) or (PA3316 and PA3383 and phnC [PA3384]) or (phnE [PA3382] and PA3383 and phnC [PA3384])
   Note: PROTEIN_ASSOCIATION: (PA3313 or PA3383) and (PA3315 or PA3316 or PhnE) and (PA3314 or PhnC)
PROTEIN_CLASS: 3.A.1.9
SOURCE: iMO1056
DGR: -6.82
DGR_ERROR: 0.72
KEGG: null
METACYC: 3.6.3.28-RXN.ce
BIGG: null
IMO1056: PPNabc
KEGG_PATHWAY: null
METACYC_PATHWAY: null
MODELSEED_PATHWAY: null
REFERENCES: null

124. Pseudomonasaeruginosa LPS G2 export via ABC system (cytoplasm to periplasm)||modified Lipid A|GlcNI-C2-C12:0-secondary-C12:0(2-OH)|GlcNI-C3-C10:0|GlcNII-C2prime-C12:0-secondary-C12:0|GlcNII-C3prime-C10:0|no AraN[p]
   H2O [cytosol] + ATP [cytosol] + Pseudomonas aeruginosa LPS core precursor 5 + KDO2-lipidA||modified Lipid A|GlcNI-C2-C12:0-secondary-C12:0(2-OH)|GlcNI-C3-C10:0|GlcNII-C2prime-C12:0-secondary-C12:0|GlcNII-C3prime-C10:0|no AraN [cytosol] → ADP [cytosol] + Phosphate [cytosol] + H+ [cytosol] + Pseudomonas aeruginosa LPS - glycoform2||modified Lipid A|GlcNI-C2-C12:0-secondary-C12:0(2-OH)|GlcNI-C3-C10:0|GlcNII-C2prime-C12:0-secondary-C12:0|GlcNII-C3prime-C10:0|no AraN [periplasm]
   Genes: msbA [PA4997]
   Note: PROTEIN_ASSOCIATION: MsbA
PROTEIN_CLASS: 3.6.3.-
SOURCE: Curation
DGR: null
DGR_ERROR: null
KEGG: null
METACYC: null
BIGG: null
IMO1056: null
KEGG_PATHWAY: null
METACYC_PATHWAY: null
MODELSEED_PATHWAY: null
REFERENCES: null

125. Pseudomonasaeruginosa LPS G2 export via ABC system (cytoplasm to periplasm)||modified Lipid A|GlcNI-C2-C12:0-secondary-C12:0|GlcNI-C3-C10:0|GlcNII-C2prime-C12:0-secondary-C12:0|GlcNII-C3prime-C10:0|no AraN
   H2O [cytosol] + ATP [cytosol] + Pseudomonas aeruginosa LPS core precursor 5 + KDO2-lipidA||modified Lipid A|GlcNI-C2-C12:0-secondary-C12:0|GlcNI-C3-C10:0|GlcNII-C2prime-C12:0-secondary-C12:0|GlcNII-C3prime-C10:0|no AraN [cytosol] → ADP [cytosol] + Phosphate [cytosol] + H+ [cytosol] + Pseudomonas aeruginosa LPS - glycoform2||modified Lipid A|GlcNI-C2-C12:0-secondary-C12:0|GlcNI-C3-C10:0|GlcNII-C2prime-C12:0-secondary-C12:0|GlcNII-C3prime-C10:0|no AraN [periplasm]
   Genes: msbA [PA4997]
   Note: PROTEIN_ASSOCIATION: MsbA
PROTEIN_CLASS: 3.6.3.-
SOURCE: Curation
DGR: null
DGR_ERROR: null
KEGG: null
METACYC: null
BIGG: null
IMO1056: null
KEGG_PATHWAY: null
METACYC_PATHWAY: null
MODELSEED_PATHWAY: null
REFERENCES: null

126. Pseudomonasaeruginosa LPS G2 export via ABC system (cytoplasm to periplasm)||modified Lipid A|GlcNI-C2-C12:0-secondary-C12:0(2-OH)|GlcNI-C3-C10:0|GlcNII-C2prime-C12:0-secondary-C12:0(2-OH)|GlcNII-C3prime-C10:0|no AraN
   H2O [cytosol] + ATP [cytosol] + Pseudomonas aeruginosa LPS core precursor 5 + KDO2-lipidA||modified Lipid A|GlcNI-C2-C12:0-secondary-C12:0(2-OH)|GlcNI-C3-C10:0|GlcNII-C2prime-C12:0-secondary-C12:0(2-OH)|GlcNII-C3prime-C10:0|no AraN [cytosol] → ADP [cytosol] + Phosphate [cytosol] + H+ [cytosol] + Pseudomonas aeruginosa LPS - glycoform2||modified Lipid A|GlcNI-C2-C12:0-secondary-C12:0(2-OH)|GlcNI-C3-C10:0|GlcNII-C2prime-C12:0-secondary-C12:0(2-OH)|GlcNII-C3prime-C10:0|no AraN [periplasm]
   Genes: msbA [PA4997]
   Note: PROTEIN_ASSOCIATION: MsbA
PROTEIN_CLASS: 3.6.3.-
SOURCE: Curation
DGR: null
DGR_ERROR: null
KEGG: null
METACYC: null
BIGG: null
IMO1056: null
KEGG_PATHWAY: null
METACYC_PATHWAY: null
MODELSEED_PATHWAY: null
REFERENCES: null

127. Pseudomonasaeruginosa LPS G2 export via ABC system (cytoplasm to periplasm)||modified Lipid A|GlcNI-C2-C12:0|GlcNI-C3-C10:0|GlcNII-C2prime-C12:0-secondary-C12:0|GlcNII-C3prime-C10:0|no AraN
   H2O [cytosol] + ATP [cytosol] + Pseudomonas aeruginosa LPS core precursor 5 + KDO2-lipidA||modified Lipid A|GlcNI-C2-C12:0|GlcNI-C3-C10:0|GlcNII-C2prime-C12:0-secondary-C12:0|GlcNII-C3prime-C10:0|no AraN [cytosol] → ADP [cytosol] + Phosphate [cytosol] + H+ [cytosol] + Pseudomonas aeruginosa LPS - glycoform2||modified Lipid A|GlcNI-C2-C12:0|GlcNI-C3-C10:0|GlcNII-C2prime-C12:0-secondary-C12:0|GlcNII-C3prime-C10:0|no AraN [periplasm]
   Genes: msbA [PA4997]
   Note: PROTEIN_ASSOCIATION: MsbA
PROTEIN_CLASS: 3.6.3.-
SOURCE: Curation
DGR: null
DGR_ERROR: null
KEGG: null
METACYC: null
BIGG: null
IMO1056: null
KEGG_PATHWAY: null
METACYC_PATHWAY: null
MODELSEED_PATHWAY: null
REFERENCES: null

128. Pseudomonasaeruginosa LPS G2 export via ABC system (cytoplasm to periplasm)||modified Lipid A|GlcNI-C2-C12:0-secondary-C12:0(2-OH)|GlcNI-C3-C10:0|GlcNII-C2prime-C12:0|GlcNII-C3prime-C10:0|no AraN
   H2O [cytosol] + ATP [cytosol] + Pseudomonas aeruginosa LPS core precursor 5 + KDO2-lipidA||modified Lipid A|GlcNI-C2-C12:0-secondary-C12:0(2-OH)|GlcNI-C3-C10:0|GlcNII-C2prime-C12:0|GlcNII-C3prime-C10:0|no AraN [cytosol] → ADP [cytosol] + Phosphate [cytosol] + H+ [cytosol] + Pseudomonas aeruginosa LPS - glycoform2||modified Lipid A|GlcNI-C2-C12:0-secondary-C12:0(2-OH)|GlcNI-C3-C10:0|GlcNII-C2prime-C12:0|GlcNII-C3prime-C10:0|no AraN [periplasm]
   Genes: msbA [PA4997]
   Note: PROTEIN_ASSOCIATION: MsbA
PROTEIN_CLASS: 3.6.3.-
SOURCE: Curation
DGR: null
DGR_ERROR: null
KEGG: null
METACYC: null
BIGG: null
IMO1056: null
KEGG_PATHWAY: null
METACYC_PATHWAY: null
MODELSEED_PATHWAY: null
REFERENCES: null

129. Pseudomonasaeruginosa LPS G2 export via ABC system (cytoplasm to periplasm)||modified Lipid A|GlcNI-C2-C12:0-secondary-C12:0|GlcNI-C3-C10:0|GlcNII-C2prime-C12:0-secondary-C12:0(2-OH)|GlcNII-C3prime-C10:0|no AraN[p]
   H2O [cytosol] + ATP [cytosol] + Pseudomonas aeruginosa LPS core precursor 5 + KDO2-lipidA||modified Lipid A|GlcNI-C2-C12:0-secondary-C12:0|GlcNI-C3-C10:0|GlcNII-C2prime-C12:0-secondary-C12:0(2-OH)|GlcNII-C3prime-C10:0|no AraN [cytosol] → ADP [cytosol] + Phosphate [cytosol] + H+ [cytosol] + Pseudomonas aeruginosa LPS - glycoform2||modified Lipid A|GlcNI-C2-C12:0-secondary-C12:0|GlcNI-C3-C10:0|GlcNII-C2prime-C12:0-secondary-C12:0(2-OH)|GlcNII-C3prime-C10:0|no AraN [periplasm]
   Genes: msbA [PA4997]
   Note: PROTEIN_ASSOCIATION: MsbA
PROTEIN_CLASS: 3.6.3.-
SOURCE: Curation
DGR: null
DGR_ERROR: null
KEGG: null
METACYC: null
BIGG: null
IMO1056: null
KEGG_PATHWAY: null
METACYC_PATHWAY: null
MODELSEED_PATHWAY: null
REFERENCES: null

130. Pseudomonasaeruginosa LPS G2 export via ABC system (cytoplasm to periplasm)||modified Lipid A|GlcNI-C2-C12:0|GlcNI-C3-C10:0|GlcNII-C2prime-C12:0|GlcNII-C3prime-C10:0|no AraN
   H2O [cytosol] + ATP [cytosol] + Pseudomonas aeruginosa LPS core precursor 5 + KDO2-lipidA||modified Lipid A|GlcNI-C2-C12:0|GlcNI-C3-C10:0|GlcNII-C2prime-C12:0|GlcNII-C3prime-C10:0|no AraN [cytosol] → ADP [cytosol] + Phosphate [cytosol] + H+ [cytosol] + Pseudomonas aeruginosa LPS - glycoform2||modified Lipid A|GlcNI-C2-C12:0|GlcNI-C3-C10:0|GlcNII-C2prime-C12:0|GlcNII-C3prime-C10:0|no AraN [periplasm]
   Genes: msbA [PA4997]
   Note: PROTEIN_ASSOCIATION: MsbA
PROTEIN_CLASS: 3.6.3.-
SOURCE: Curation
DGR: null
DGR_ERROR: null
KEGG: null
METACYC: null
BIGG: null
IMO1056: null
KEGG_PATHWAY: null
METACYC_PATHWAY: null
MODELSEED_PATHWAY: null
REFERENCES: null

131. Pseudomonasaeruginosa LPS G2 export via ABC system (cytoplasm to periplasm)||modified Lipid A|GlcNI-C2-C12:0|GlcNI-C3-C10:0|GlcNII-C2prime-C12:0-secondary-C12:0(2-OH)|GlcNII-C3prime-C10:0|no AraN[p]
   H2O [cytosol] + ATP [cytosol] + Pseudomonas aeruginosa LPS core precursor 5 + KDO2-lipidA||modified Lipid A|GlcNI-C2-C12:0|GlcNI-C3-C10:0|GlcNII-C2prime-C12:0-secondary-C12:0(2-OH)|GlcNII-C3prime-C10:0|no AraN [cytosol] → ADP [cytosol] + Phosphate [cytosol] + H+ [cytosol] + Pseudomonas aeruginosa LPS - glycoform2||modified Lipid A|GlcNI-C2-C12:0|GlcNI-C3-C10:0|GlcNII-C2prime-C12:0-secondary-C12:0(2-OH)|GlcNII-C3prime-C10:0|no AraN [periplasm]
   Genes: msbA [PA4997]
   Note: PROTEIN_ASSOCIATION: MsbA
PROTEIN_CLASS: 3.6.3.-
SOURCE: Curation
DGR: null
DGR_ERROR: null
KEGG: null
METACYC: null
BIGG: null
IMO1056: null
KEGG_PATHWAY: null
METACYC_PATHWAY: null
MODELSEED_PATHWAY: null
REFERENCES: null

132. Pseudomonasaeruginosa LPS G2 export via ABC system (cytoplasm to periplasm)||modified Lipid A|GlcNI-C2-C12:0-secondary-C12:0|GlcNI-C3-C10:0|GlcNII-C2prime-C12:0|GlcNII-C3prime-C10:0|no AraN
   H2O [cytosol] + ATP [cytosol] + Pseudomonas aeruginosa LPS core precursor 5 + KDO2-lipidA||modified Lipid A|GlcNI-C2-C12:0-secondary-C12:0|GlcNI-C3-C10:0|GlcNII-C2prime-C12:0|GlcNII-C3prime-C10:0|no AraN [cytosol] → ADP [cytosol] + Phosphate [cytosol] + H+ [cytosol] + Pseudomonas aeruginosa LPS - glycoform2||modified Lipid A|GlcNI-C2-C12:0-secondary-C12:0|GlcNI-C3-C10:0|GlcNII-C2prime-C12:0|GlcNII-C3prime-C10:0|no AraN [periplasm]
   Genes: msbA [PA4997]
   Note: PROTEIN_ASSOCIATION: MsbA
PROTEIN_CLASS: 3.6.3.-
SOURCE: Curation
DGR: null
DGR_ERROR: null
KEGG: null
METACYC: null
BIGG: null
IMO1056: null
KEGG_PATHWAY: null
METACYC_PATHWAY: null
MODELSEED_PATHWAY: null
REFERENCES: null

133. Pseudomonasaeruginosa LPS G1 export via ABC system (cytoplasm to periplasm)||modified Lipid A|GlcNI-C2-C12:0-secondary-C12:0|GlcNI-C3-C10:0|GlcNII-C2prime-C12:0-secondary-C12:0(2-OH)|GlcNII-C3prime-C10:0|no AraN[p]
   H2O [cytosol] + ATP [cytosol] + Pseudomonas aeruginosa LPS core precursor 6 + KDO2-lipidA||modified Lipid A|GlcNI-C2-C12:0-secondary-C12:0|GlcNI-C3-C10:0|GlcNII-C2prime-C12:0-secondary-C12:0(2-OH)|GlcNII-C3prime-C10:0|no AraN [cytosol] → ADP [cytosol] + Phosphate [cytosol] + H+ [cytosol] + Pseudomonas aeruginosa LPS - glycoform1||modified Lipid A|GlcNI-C2-C12:0-secondary-C12:0|GlcNI-C3-C10:0|GlcNII-C2prime-C12:0-secondary-C12:0(2-OH)|GlcNII-C3prime-C10:0|no AraN [periplasm]
   Genes: msbA [PA4997]
   Note: PROTEIN_ASSOCIATION: MsbA
PROTEIN_CLASS: 3.6.3.-
SOURCE: Curation
DGR: null
DGR_ERROR: null
KEGG: null
METACYC: null
BIGG: null
IMO1056: null
KEGG_PATHWAY: null
METACYC_PATHWAY: null
MODELSEED_PATHWAY: null
REFERENCES: null

134. Pseudomonasaeruginosa LPS G1 export via ABC system (cytoplasm to periplasm)||modified Lipid A|GlcNI-C2-C12:0|GlcNI-C3-C10:0|GlcNII-C2prime-C12:0-secondary-C12:0|GlcNII-C3prime-C10:0|no AraN[p]
   H2O [cytosol] + ATP [cytosol] + Pseudomonas aeruginosa LPS core precursor 6 + KDO2-lipidA||modified Lipid A|GlcNI-C2-C12:0|GlcNI-C3-C10:0|GlcNII-C2prime-C12:0-secondary-C12:0|GlcNII-C3prime-C10:0|no AraN [cytosol] → ADP [cytosol] + Phosphate [cytosol] + H+ [cytosol] + Pseudomonas aeruginosa LPS - glycoform1||modified Lipid A|GlcNI-C2-C12:0|GlcNI-C3-C10:0|GlcNII-C2prime-C12:0-secondary-C12:0|GlcNII-C3prime-C10:0|no AraN [periplasm]
   Genes: msbA [PA4997]
   Note: PROTEIN_ASSOCIATION: MsbA
PROTEIN_CLASS: 3.6.3.-
SOURCE: Curation
DGR: null
DGR_ERROR: null
KEGG: null
METACYC: null
BIGG: null
IMO1056: null
KEGG_PATHWAY: null
METACYC_PATHWAY: null
MODELSEED_PATHWAY: null
REFERENCES: null

135. Pseudomonasaeruginosa LPS G1 export via ABC system (cytoplasm to periplasm)||modified Lipid A|GlcNI-C2-C12:0-secondary-C12:0|GlcNI-C3-C10:0|GlcNII-C2prime-C12:0-secondary-C12:0|GlcNII-C3prime-C10:0|no AraN[p]
   H2O [cytosol] + ATP [cytosol] + Pseudomonas aeruginosa LPS core precursor 6 + KDO2-lipidA||modified Lipid A|GlcNI-C2-C12:0-secondary-C12:0|GlcNI-C3-C10:0|GlcNII-C2prime-C12:0-secondary-C12:0|GlcNII-C3prime-C10:0|no AraN [cytosol] → ADP [cytosol] + Phosphate [cytosol] + H+ [cytosol] + Pseudomonas aeruginosa LPS - glycoform1||modified Lipid A|GlcNI-C2-C12:0-secondary-C12:0|GlcNI-C3-C10:0|GlcNII-C2prime-C12:0-secondary-C12:0|GlcNII-C3prime-C10:0|no AraN [periplasm]
   Genes: msbA [PA4997]
   Note: PROTEIN_ASSOCIATION: MsbA
PROTEIN_CLASS: 3.6.3.-
SOURCE: Curation
DGR: null
DGR_ERROR: null
KEGG: null
METACYC: null
BIGG: null
IMO1056: null
KEGG_PATHWAY: null
METACYC_PATHWAY: null
MODELSEED_PATHWAY: null
REFERENCES: null

136. Pseudomonasaeruginosa LPS G1 export via ABC system (cytoplasm to periplasm)||modified Lipid A|GlcNI-C2-C12:0-secondary-C12:0(2-OH)|GlcNI-C3-C10:0|GlcNII-C2prime-C12:0|GlcNII-C3prime-C10:0|no AraN[p]
   H2O [cytosol] + ATP [cytosol] + Pseudomonas aeruginosa LPS core precursor 6 + KDO2-lipidA||modified Lipid A|GlcNI-C2-C12:0-secondary-C12:0(2-OH)|GlcNI-C3-C10:0|GlcNII-C2prime-C12:0|GlcNII-C3prime-C10:0|no AraN [cytosol] → ADP [cytosol] + Phosphate [cytosol] + H+ [cytosol] + Pseudomonas aeruginosa LPS - glycoform1||modified Lipid A|GlcNI-C2-C12:0-secondary-C12:0(2-OH)|GlcNI-C3-C10:0|GlcNII-C2prime-C12:0|GlcNII-C3prime-C10:0|no AraN [periplasm]
   Genes: msbA [PA4997]
   Note: PROTEIN_ASSOCIATION: MsbA
PROTEIN_CLASS: 3.6.3.-
SOURCE: Curation
DGR: null
DGR_ERROR: null
KEGG: null
METACYC: null
BIGG: null
IMO1056: null
KEGG_PATHWAY: null
METACYC_PATHWAY: null
MODELSEED_PATHWAY: null
REFERENCES: null

137. Pseudomonasaeruginosa LPS G1 export via ABC system (cytoplasm to periplasm)||modified Lipid A|GlcNI-C2-C12:0|GlcNI-C3-C10:0|GlcNII-C2prime-C12:0-secondary-C12:0(2-OH)|GlcNII-C3prime-C10:0|no AraN[p]
   H2O [cytosol] + ATP [cytosol] + Pseudomonas aeruginosa LPS core precursor 6 + KDO2-lipidA||modified Lipid A|GlcNI-C2-C12:0|GlcNI-C3-C10:0|GlcNII-C2prime-C12:0-secondary-C12:0(2-OH)|GlcNII-C3prime-C10:0|no AraN [cytosol] → ADP [cytosol] + Phosphate [cytosol] + H+ [cytosol] + Pseudomonas aeruginosa LPS - glycoform1||modified Lipid A|GlcNI-C2-C12:0|GlcNI-C3-C10:0|GlcNII-C2prime-C12:0-secondary-C12:0(2-OH)|GlcNII-C3prime-C10:0|no AraN [periplasm]
   Genes: msbA [PA4997]
   Note: PROTEIN_ASSOCIATION: MsbA
PROTEIN_CLASS: 3.6.3.-
SOURCE: Curation
DGR: null
DGR_ERROR: null
KEGG: null
METACYC: null
BIGG: null
IMO1056: null
KEGG_PATHWAY: null
METACYC_PATHWAY: null
MODELSEED_PATHWAY: null
REFERENCES: null

138. Pseudomonasaeruginosa LPS G1 export via ABC system (cytoplasm to periplasm)||modified Lipid A|GlcNI-C2-C12:0-secondary-C12:0(2-OH)|GlcNI-C3-C10:0|GlcNII-C2prime-C12:0-secondary-C12:0|GlcNII-C3prime-C10:0|no AraN[p]
   H2O [cytosol] + ATP [cytosol] + Pseudomonas aeruginosa LPS core precursor 6 + KDO2-lipidA||modified Lipid A|GlcNI-C2-C12:0-secondary-C12:0(2-OH)|GlcNI-C3-C10:0|GlcNII-C2prime-C12:0-secondary-C12:0|GlcNII-C3prime-C10:0|no AraN [cytosol] → ADP [cytosol] + Phosphate [cytosol] + H+ [cytosol] + Pseudomonas aeruginosa LPS - glycoform1||modified Lipid A|GlcNI-C2-C12:0-secondary-C12:0(2-OH)|GlcNI-C3-C10:0|GlcNII-C2prime-C12:0-secondary-C12:0|GlcNII-C3prime-C10:0|no AraN [periplasm]
   Genes: msbA [PA4997]
   Note: PROTEIN_ASSOCIATION: MsbA
PROTEIN_CLASS: 3.6.3.-
SOURCE: Curation
DGR: null
DGR_ERROR: null
KEGG: null
METACYC: null
BIGG: null
IMO1056: null
KEGG_PATHWAY: null
METACYC_PATHWAY: null
MODELSEED_PATHWAY: null
REFERENCES: null

139. Pseudomonasaeruginosa LPS G1 export via ABC system (cytoplasm to periplasm)||modified Lipid A|GlcNI-C2-C12:0-secondary-C12:0|GlcNI-C3-C10:0|GlcNII-C2prime-C12:0|GlcNII-C3prime-C10:0|no AraN[p]
   H2O [cytosol] + ATP [cytosol] + Pseudomonas aeruginosa LPS core precursor 6 + KDO2-lipidA||modified Lipid A|GlcNI-C2-C12:0-secondary-C12:0|GlcNI-C3-C10:0|GlcNII-C2prime-C12:0|GlcNII-C3prime-C10:0|no AraN [cytosol] → ADP [cytosol] + Phosphate [cytosol] + H+ [cytosol] + Pseudomonas aeruginosa LPS - glycoform1||modified Lipid A|GlcNI-C2-C12:0-secondary-C12:0|GlcNI-C3-C10:0|GlcNII-C2prime-C12:0|GlcNII-C3prime-C10:0|no AraN [periplasm]
   Genes: msbA [PA4997]
   Note: PROTEIN_ASSOCIATION: MsbA
PROTEIN_CLASS: 3.6.3.-
SOURCE: Curation
DGR: null
DGR_ERROR: null
KEGG: null
METACYC: null
BIGG: null
IMO1056: null
KEGG_PATHWAY: null
METACYC_PATHWAY: null
MODELSEED_PATHWAY: null
REFERENCES: null

140. Pseudomonasaeruginosa LPS G1 export via ABC system (cytoplasm to periplasm)||modified Lipid A|GlcNI-C2-C12:0|GlcNI-C3-C10:0|GlcNII-C2prime-C12:0|GlcNII-C3prime-C10:0|no AraN[p]
   H2O [cytosol] + ATP [cytosol] + Pseudomonas aeruginosa LPS core precursor 6 + KDO2-lipidA||modified Lipid A|GlcNI-C2-C12:0|GlcNI-C3-C10:0|GlcNII-C2prime-C12:0|GlcNII-C3prime-C10:0|no AraN [cytosol] → ADP [cytosol] + Phosphate [cytosol] + H+ [cytosol] + Pseudomonas aeruginosa LPS - glycoform1||modified Lipid A|GlcNI-C2-C12:0|GlcNI-C3-C10:0|GlcNII-C2prime-C12:0|GlcNII-C3prime-C10:0|no AraN [periplasm]
   Genes: msbA [PA4997]
   Note: PROTEIN_ASSOCIATION: MsbA
PROTEIN_CLASS: 3.6.3.-
SOURCE: Curation
DGR: null
DGR_ERROR: null
KEGG: null
METACYC: null
BIGG: null
IMO1056: null
KEGG_PATHWAY: null
METACYC_PATHWAY: null
MODELSEED_PATHWAY: null
REFERENCES: null

141. Pseudomonasaeruginosa LPS G1 export via ABC system (cytoplasm to periplasm)||modified Lipid A|GlcNI-C2-C12:0-secondary-C12:0(2-OH)|GlcNI-C3-C10:0|GlcNII-C2prime-C12:0-secondary-C12:0(2-OH)|GlcNII-C3prime-C10:0|no AraN[p]
   H2O [cytosol] + ATP [cytosol] + Pseudomonas aeruginosa LPS core precursor 6 + KDO2-lipidA||modified Lipid A|GlcNI-C2-C12:0-secondary-C12:0(2-OH)|GlcNI-C3-C10:0|GlcNII-C2prime-C12:0-secondary-C12:0(2-OH)|GlcNII-C3prime-C10:0|no AraN [cytosol] → ADP [cytosol] + Phosphate [cytosol] + H+ [cytosol] + Pseudomonas aeruginosa LPS - glycoform1||modified Lipid A|GlcNI-C2-C12:0-secondary-C12:0(2-OH)|GlcNI-C3-C10:0|GlcNII-C2prime-C12:0-secondary-C12:0(2-OH)|GlcNII-C3prime-C10:0|no AraN [periplasm]
   Genes: msbA [PA4997]
   Note: PROTEIN_ASSOCIATION: MsbA
PROTEIN_CLASS: 3.6.3.-
SOURCE: Curation
DGR: null
DGR_ERROR: null
KEGG: null
METACYC: null
BIGG: null
IMO1056: null
KEGG_PATHWAY: null
METACYC_PATHWAY: null
MODELSEED_PATHWAY: null
REFERENCES: null

142. Phosphatidylcholine export via ABC system (n-C18:0) (cytoplasm to periplasm)
   H2O [cytosol] + ATP [cytosol] + 1,2-Dioctadecanoyl-sn-glycero-3-phosphocholine [cytosol] → ADP [cytosol] + Phosphate [cytosol] + H+ [cytosol] + 1,2-Dioctadecanoyl-sn-glycero-3-phosphocholine [periplasm]
   Genes: msbA [PA4997]
   Note: PROTEIN_ASSOCIATION: MsbA
PROTEIN_CLASS: 3.6.3.-
SOURCE: Curation
DGR: null
DGR_ERROR: null
KEGG: null
METACYC: null
BIGG: null
IMO1056: null
KEGG_PATHWAY: null
METACYC_PATHWAY: null
MODELSEED_PATHWAY: null
REFERENCES: null

143. Phosphatidylcholine export via ABC system (n-C12:0) (cytoplasm to periplasm)
   H2O [cytosol] + ATP [cytosol] + 1,2-Didodecanoyl-sn-glycero-3-phosphocholine [cytosol] → ADP [cytosol] + Phosphate [cytosol] + H+ [cytosol] + 1,2-Didodecanoyl-sn-glycero-3-phosphocholine [periplasm]
   Genes: msbA [PA4997]
   Note: PROTEIN_ASSOCIATION: MsbA
PROTEIN_CLASS: 3.6.3.-
SOURCE: Curation
DGR: null
DGR_ERROR: null
KEGG: null
METACYC: null
BIGG: null
IMO1056: null
KEGG_PATHWAY: null
METACYC_PATHWAY: null
MODELSEED_PATHWAY: null
REFERENCES: null

144. Phosphatidylcholine export via ABC system (n-C14:0) (cytoplasm to periplasm)
   H2O [cytosol] + ATP [cytosol] + 1,2-Ditetradecanoyl-sn-glycero-3-phosphocholine [cytosol] → ADP [cytosol] + Phosphate [cytosol] + H+ [cytosol] + 1,2-Ditetradecanoyl-sn-glycero-3-phosphocholine [periplasm]
   Genes: msbA [PA4997]
   Note: PROTEIN_ASSOCIATION: MsbA
PROTEIN_CLASS: 3.6.3.-
SOURCE: Curation
DGR: null
DGR_ERROR: null
KEGG: null
METACYC: null
BIGG: null
IMO1056: null
KEGG_PATHWAY: null
METACYC_PATHWAY: null
MODELSEED_PATHWAY: null
REFERENCES: null

145. Phosphatidylcholine export via ABC system (n-C16:0) (cytoplasm to periplasm)
   H2O [cytosol] + ATP [cytosol] + 1,2-Dihexadecanoyl-sn-glycero-3-phosphocholine [cytosol] → ADP [cytosol] + Phosphate [cytosol] + H+ [cytosol] + 1,2-Dihexadecanoyl-sn-glycero-3-phosphocholine [periplasm]
   Genes: msbA [PA4997]
   Note: PROTEIN_ASSOCIATION: MsbA
PROTEIN_CLASS: 3.6.3.-
SOURCE: Curation
DGR: null
DGR_ERROR: null
KEGG: null
METACYC: null
BIGG: null
IMO1056: null
KEGG_PATHWAY: null
METACYC_PATHWAY: null
MODELSEED_PATHWAY: null
REFERENCES: null

146. Phosphatidylcholine export via ABC system (n-C14:1) (cytoplasm to periplasm)
   H2O [cytosol] + ATP [cytosol] + 1,2-Ditetradec-7-enoyl-sn-glycero-3-phosphocholine [cytosol] → ADP [cytosol] + Phosphate [cytosol] + H+ [cytosol] + 1,2-Ditetradec-7-enoyl-sn-glycero-3-phosphocholine [periplasm]
   Genes: msbA [PA4997]
   Note: PROTEIN_ASSOCIATION: MsbA
PROTEIN_CLASS: 3.6.3.-
SOURCE: Curation
DGR: null
DGR_ERROR: null
KEGG: null
METACYC: null
BIGG: null
IMO1056: null
KEGG_PATHWAY: null
METACYC_PATHWAY: null
MODELSEED_PATHWAY: null
REFERENCES: null

147. Phosphatidylcholine export via ABC system (n-C16:1) (cytoplasm to periplasm)
   H2O [cytosol] + ATP [cytosol] + 1,2-Dihexadec-9-enoyl-sn-glycero-3-phosphocholine [cytosol] → ADP [cytosol] + Phosphate [cytosol] + H+ [cytosol] + 1,2-Dihexadec-9-enoyl-sn-glycero-3-phosphocholine [periplasm]
   Genes: msbA [PA4997]
   Note: PROTEIN_ASSOCIATION: MsbA
PROTEIN_CLASS: 3.6.3.-
SOURCE: Curation
DGR: null
DGR_ERROR: null
KEGG: null
METACYC: null
BIGG: null
IMO1056: null
KEGG_PATHWAY: null
METACYC_PATHWAY: null
MODELSEED_PATHWAY: null
REFERENCES: null

148. Phosphatidylcholine export via ABC system (n-C18:1) (cytoplasm to periplasm)
   H2O [cytosol] + ATP [cytosol] + 1,2-Dioctadec-11-enoyl-sn-glycero-3-phosphocholine [cytosol] → ADP [cytosol] + Phosphate [cytosol] + H+ [cytosol] + 1,2-Dioctadec-11-enoyl-sn-glycero-3-phosphocholine [periplasm]
   Genes: msbA [PA4997]
   Note: PROTEIN_ASSOCIATION: MsbA
PROTEIN_CLASS: 3.6.3.-
SOURCE: Curation
DGR: null
DGR_ERROR: null
KEGG: null
METACYC: null
BIGG: null
IMO1056: null
KEGG_PATHWAY: null
METACYC_PATHWAY: null
MODELSEED_PATHWAY: null
REFERENCES: null